One subsystem of GCF_001422545 (apachecolab/GEM-Generation-Pipeline), a genome-scale metabolic model of an organism or community that the file does not name: 3 reactions and 4 genes.
The model file names no subsystems; reactions are grouped by the subsystem or pathway that their identifiers have in BiGG, VMH, KEGG or MetaCyc, so a group may be only a fragment of its pathway.

1. Amidase, EC 3.5.1.4
   Acetamide + H2O → Acetate + Ammonium  (cytosol)
   Genes: WP_056849637.1 or WP_200926323.1

2. D amino acid oxidase, EC 1.4.3.19, 1.4.3.3
   D-Alanine + H2O + O2 → Hydrogen peroxide + Ammonium + Pyruvate  (cytosol)
   Genes: WP_056850604.1

3. G glutamyltransferase, EC 2.3.2.2
   L-Alanine + Reduced glutathione → Cys Gly + 5 L Glutamyl L alanine  (cytosol)
   Genes: WP_056849248.1

Subsystem: Other Amino Acid Metabolism